AGORA2 Bacillus thuringiensis Bt407: Aminosugar metabolism
Organism: Bacillus thuringiensis Bt407
12 reactions and 14 genes.

reaction | equation | compartment | EC | gene rule | PMID
ACGAMK: N-Acetylglucosamine Kinase | N-acetyl-D-glucosamine + ATP => N-acetyl-D-glucosamine 6-phosphate(2-) + ADP + proton | cytosol | 2.7.1.59 | - | -
AGDC: N-Acetylglucosamine-6-Phosphate Deacetylase | N-acetyl-D-glucosamine 6-phosphate(2-) + Water => Acetate + D-Glucosamine 6-phosphate | cytosol | 3.5.1.25 | BTB_RS20585 | -
G6PDA: Glucosamine-6-Phosphate Deaminase | D-Glucosamine 6-phosphate + Water => D-Fructose 6-phosphate + Ammonium | cytosol | 3.5.99.6 | BTB_RS20580 | -
GF6PTA: Glutamine-Fructose-6-Phosphate Transaminase | D-Fructose 6-phosphate + L-glutamine => D-Glucosamine 6-phosphate + L-glutamate | cytosol | 2.6.1.16 | BTB_RS00960 | -
CDPGHL: CDPglucose 4,6-hydro-lyase | CDPglucose => CDP-4-dehydro-6-deoxy-D-glucose + Water | cytosol | 4.2.1.45 | BTB_RS16790 | -
UAGDP: UDP-N-Acetylglucosamine Diphosphorylase | N-Acetyl-D-glucosamine 1-phosphate + proton + UTP => Diphosphate + UDP-N-acetyl-alpha-D-glucosamine(2-) | cytosol | 2.7.7.23 | BTB_RS00275 and BTB_RS00275 | -
UAG2E: UDP-N-acetylglucosamine 2-epimerase | UDP-N-acetyl-alpha-D-glucosamine(2-) <=> UDP-N-acetyl-D-mannosamine | cytosol | 5.1.3.14 | BTB_RS26495 | -
UACMAMAT: beta-1,4-N-acetylmannosaminyltransferase | UDP-N-acetyl-D-mannosamine + Undecaprenyl diphospho N-acetyl-glucosamine <=> N-Acetyl-beta-D-mannosaminyl-1,4-N-acetyl-D- glucosaminyldiphosphoundecaprenol + proton + UDP | cytosol | 2.4.1.187 | BTB_RS27645 or BTB_RS14660 | -
UACMAMO: UDP-N-acetyl-D-mannosamine oxidoreductase | Water + 2 Nicotinamide adenine dinucleotide + UDP-N-acetyl-D-mannosamine => 3 proton + 2 Nicotinamide adenine dinucleotide - reduced + UDP-N-acetyl-D-mannosaminouronate | cytosol | 1.1.1.336 | BTB_RS26910 | -
UAG2EMA: UDP-N-acetyl-D-glucosamine 2-epimerase (Hydrolysis) | Water + UDP-N-acetyl-alpha-D-glucosamine(2-) <=> N-acetyl-D-mannosamine + proton + UDP | cytosol | 3.2.1.183, 5.1.3.14, 5.1.3.7 | BTB_RS26495 | -
UAG4E: UDP-N-Acetylglucosamine 4-Epimerase | UDP-N-acetyl-alpha-D-glucosamine(2-) <=> UDP-N-acetyl-D-galactosamine(2-) | cytosol | 5.1.3.7 | BTB_RS01620 or BTB_RS27800 or BTB_RS26850 | -
UAGCVT_r: UDP-N-acetylglucosamine 1-carboxyvinyltransferase (EC 2.5.1.7) | Phosphoenolpyruvate + UDP-N-acetyl-alpha-D-glucosamine(2-) <=> hydrogenphosphate + UDP-N-acetyl-3-O-(1-carboxyvinyl)-D-glucosamine | cytosol | 2.5.1.7 | BTB_RS26990 or BTB_RS27225 | -

Genes: BTB_RS20585, BTB_RS16790, BTB_RS20580, BTB_RS00960, BTB_RS27645, BTB_RS14660, BTB_RS26910, BTB_RS26495, BTB_RS01620, BTB_RS27800, BTB_RS26850, BTB_RS26990, BTB_RS27225, BTB_RS00275